N-glycan degradation in Escherichia coli KTE99
Subsystem of AGORA2 Escherichia coli KTE99, a genome-scale metabolic model of Escherichia coli KTE99, version 2.01. It holds 7 reactions and 8 genes.

- CMP-N-acetyl-beta-neuraminate(2-) + alpha-N-acetylneuraminosyl-(2->3)-beta-D-galactosyl-(1->4)-beta-D-glucosylceramide(1-) ⇌ CMP + GD3 + H+ in the cytosol. CMP-N-acetylneuraminate:alpha-N-acetylneuraminyl-2,3-beta-D-galactoside alpha-2,8-N-acetylneuraminyltransferase, encoded by WP_000347211.1 or WI3_RS20780.
- alpha-N-Acetylneuraminyl-2,3-beta-D-galactosyl-R + CMP-N-acetyl-beta-neuraminate(2-) ⇌ alpha-N-Acetylneuraminyl-2,8-alpha-N-acetylneuraminyl-2,3-beta-D- galactosyl-R + CMP + H+ in the cytosol. CMP-N-acetylneuraminate:alpha-N-acetylneuraminyl-2,3-beta-D-galactoside alpha-2,8-N-acetylneuraminyltransferase, encoded by WP_000347211.1 or WI3_RS20780.
- N-acetylneuraminate + GT1b ⇌ GQ1 + H2O in the cytosol. Acylneuraminyl hydrolase, encoded by WP_000871498.1.
- N-acetylneuraminate + D-galactosyl-N-acylsphingosine + H+ ⇌ N-Acetylneuraminyl-Galactosylceramide + H2O in the cytosol. Acylneuraminyl hydrolase, encoded by WP_000871498.1.
- D-galactopyranose 1-phosphate + H2O ⇌ L-Galactose + phosphate in the cytosol. beta-L-galactose-1-phosphate phosphohydrolase, encoded by WP_001298457.1.
- ganglioside GM1 + H2O ⇌ N-Acetyl-D-galactosaminyl-1,4-beta-N-acetylneuraminyl-2,3-alpha-D- galactosyl-1,4-beta-D-glucosylceramide + D-Galactose in the cytosol. D-Galactosyl-N-acetyl-D-galactosaminyl-(N-acetylneuraminyl)-D- galactosyl-D-glucosylceramide galactohydrolase, encoded by WP_000177874.1 or WI3_RS21145.
- D-Galactosyl-1,4-beta-D-glucosyl-R + UDP-D-galactose(2-) ⇌ D-Galactosyl-1,3-beta-D-galactosyl-1,4-beta-D-glucosyl-R + H+ + UDP in the cytosol. UDP-alpha-D-galactose:D-galactosyl-(1->4)-beta-D-glucosyl-R 3-beta-galactosyltransferase, encoded by WP_000139678.1 or WI3_RS21910.

Genes: WP_000347211.1, WI3_RS20780, WP_000871498.1, WP_001298457.1, WP_000177874.1, WI3_RS21145, WP_000139678.1, WI3_RS21910